Toluene degradation in Arthrobacter phenanthrenivorans (strain DSM 18606 / JCM 16027 / LMG 23796 / Sphe3)
Subsystem of Path2Models BMID000000141893, a genome-scale metabolic model of Arthrobacter phenanthrenivorans (strain DSM 18606 / JCM 16027 / LMG 23796 / Sphe3). It holds 10 reactions and 11 genes.
The model assigns no subsystems; reactions are grouped by the KEGG pathway of their KEGG reaction, so a group may be only a fragment of its pathway. Arrows are two-way because the pipeline did not curate directions.

1. Aromatic alcohol:NAD+ oxidoreductase, EC 1.1.1.1, 1.1.1.245, 1.1.1.90
   H(+) + NADH(2-) + benzaldehyde ⇌ benzyl alcohol + NAD(+)  (intracellular)
   Genes: Asphe3_39910 or MetaCyc_GJHZ_4226_MONOMER

2. toluene,NADH:oxygen oxidoreductase (1,2-hydroxylating), EC 1.14.12.11
   H(+) + NADH(2-) + dioxygen + toluene ⇌ toluene-cis-1,2-dihydrodiol + NAD(+)  (intracellular)
   Genes: Asphe3_18240

3. Toluene-cis-1,2-dihydrodiol:NAD+ oxidoreductase, EC 1.3.1.19
   H(+) + NADH(2-) + 3-methylcatechol ⇌ toluene-cis-1,2-dihydrodiol + NAD(+)  (intracellular)
   Genes: MetaCyc_GJHZ_3997_MONOMER

4. 4-Methylcatechol:oxygen 1,2-oxidoreductase(decyclizing), EC 1.13.11.1
   2 H(+) + 3-methyl-cis,cis-muconate ⇌ dioxygen + 4-methylcatechol  (intracellular)
   Genes: Asphe3_35170

5. 3-Cresol,NADPH:oxogen oxidoreductase (2-hydroxylating), EC 1.14.13.7
   H(+) + 3-phenylphenol + dioxygen + NADPH ⇌ 3-methylcatechol + H2O + NADP(+)  (intracellular)
   Genes: Asphe3_36590

6. dienelactone hydrolase, EC 3.1.1.45
   H2O + 3-Chloro-2-methyldienelactone ⇌ H(+) + 3-chloro-2-methyl-maleylacetate  (intracellular)
   Genes: Asphe3_06200

7. dienelactone hydrolase, EC 3.1.1.-, 3.1.1.45
   H2O + 2-chloro-5-methyl-dienelactone ⇌ H(+) + 2-chloro-5-methyl-maleylacetate  (intracellular)
   Genes: Asphe3_06200

8. R05599, EC 4.2.1.-
   H2O + (E)-2-benzylidenesuccinyl-CoA(5-) ⇌ 2-carboxymethyl-3-hydroxyphenylpropionyl-CoA  (intracellular)
   Genes: MetaCyc_GJHZ_523_MONOMER or MetaCyc_GJHZ_3445_MONOMER

9. 3-methyl-5-oxo-2,5-dihydrofuran-2-acetate delta3-delat2-isomerase, EC 5.3.3.-, 5.3.3.4, 5.5.1.-
   4-carboxylatomethyl-3-methylbut-2-en-1,4-olide(1-) ⇌ 4-methyl-3-oxoadipate-enol-lactone  (intracellular)
   Genes: MetaCyc_GJHZ_3501_MONOMER

10. R09226, EC 3.1.1.-, 3.1.1.24
   H2O + 4-methyl-3-oxoadipate-enol-lactone ⇌ H(+) + 4-methyl-3-oxoadipate  (intracellular)
   Genes: MetaCyc_GJHZ_3870_MONOMER

Genes: Asphe3_18240, Asphe3_39910, MetaCyc_GJHZ_4226_MONOMER, Asphe3_35170, Asphe3_06200, Asphe3_36590, MetaCyc_GJHZ_3870_MONOMER, MetaCyc_GJHZ_523_MONOMER, MetaCyc_GJHZ_3445_MONOMER, MetaCyc_GJHZ_3997_MONOMER, MetaCyc_GJHZ_3501_MONOMER